A KEGG organism pathway
Organism: Salmonella enterica subsp. enterica serovar Typhimurium D23580 (Prokaryotes > Bacteria > Enterobacteria > Salmonella)
Genes are placed on KEGG's reference pathway by orthology. The organism may not use every step.
Only part of this genome's gene assignments is listed here.

[Reaction sequence 1]
Step 1: UDP => dUDP. dUDP + Thioredoxin disulfide + H2O <=> Thioredoxin + UDP (R02018, EC 1.17.4.1). Catalysed by ribonucleoside-diphosphate reductase alpha chain: STMMW_23011, STMMW_27741; ribonucleoside-diphosphate reductase beta chain: STMMW_23021, STMMW_27751.
Step 2: dUDP <=> dUTP. ATP + dUDP <=> ADP + dUTP (R02331, EC 2.7.4.6). Catalysed by nucleoside-diphosphate kinase: STMMW_25431.
Step 3: dUTP => dUMP. dUTP + H2O <=> dUMP + Diphosphate (R02100, EC 3.6.1.23). Catalysed by dUTP diphosphatase: STMMW_37201.
Step 4: dUMP => dTMP. dUMP + 5,10-Methylenetetrahydrofolate <=> Dihydrofolate + dTMP (R02101, EC 2.1.1.45). Catalysed by thymidylate synthase: STMMW_29621.
Step 5: dTMP => dTDP. ATP + dTMP <=> ADP + dTDP (R02094, EC 2.7.4.9). Catalysed by dTMP kinase: STMMW_12091.
Step 6: dTDP <=> dTTP. ATP + dTDP <=> ADP + dTTP (R02093, EC 2.7.4.6). Catalysed by nucleoside-diphosphate kinase: STMMW_25431.

[Reaction sequence 2]
Step 1: UMP <=> UDP. ATP + UMP <=> ADP + UDP (R00158, EC 2.7.4.22). Catalysed by uridylate kinase: STMMW_02241.
Step 2: UDP <=> UTP. ATP + UDP <=> ADP + UTP (R00156, EC 2.7.4.6). Catalysed by nucleoside-diphosphate kinase: STMMW_25431.
Step 3: UTP => CTP. ATP + UTP + Ammonia <=> ADP + Orthophosphate + CTP (R00571, EC 6.3.4.2). Catalysed by CTP synthase: STMMW_29161. Alternatively: ATP + UTP + L-Glutamine + H2O <=> ADP + Orthophosphate + CTP + L-Glutamate (R00573, EC 6.3.4.2). Catalysed by CTP synthase: STMMW_29161.
Step 4: CTP <=> CDP. ATP + CDP <=> ADP + CTP (R00570, EC 2.7.4.6). Catalysed by nucleoside-diphosphate kinase: STMMW_25431.

[Reaction sequence 3]
Step 1: ADP => dADP. dADP + Thioredoxin disulfide + H2O <=> Thioredoxin + ADP (R02017, EC 1.17.4.1). Catalysed by ribonucleoside-diphosphate reductase alpha chain: STMMW_23011, STMMW_27741; ribonucleoside-diphosphate reductase beta chain: STMMW_23021, STMMW_27751.
Step 2: dADP => dATP. ATP + dADP <=> ADP + dATP (R01137, EC 2.7.4.6). Catalysed by nucleoside-diphosphate kinase: STMMW_25431.
Step 3: New starting compound: GDP => dGDP. dGDP + Thioredoxin disulfide + H2O <=> GDP + Thioredoxin (R02019, EC 1.17.4.1). Catalysed by ribonucleoside-diphosphate reductase alpha chain: STMMW_23011, STMMW_27741; ribonucleoside-diphosphate reductase beta chain: STMMW_23021, STMMW_27751.
Step 4: dGDP => dGTP. ATP + dGDP <=> ADP + dGTP (R01857, EC 2.7.4.6). Catalysed by nucleoside-diphosphate kinase: STMMW_25431.
Step 5: New starting compound: CDP => dCDP. dCDP + Thioredoxin disulfide + H2O <=> Thioredoxin + CDP (R02024, EC 1.17.4.1). Catalysed by ribonucleoside-diphosphate reductase alpha chain: STMMW_23011, STMMW_27741; ribonucleoside-diphosphate reductase beta chain: STMMW_23021, STMMW_27751.
Step 6: dCDP <=> dCTP. ATP + dCDP <=> ADP + dCTP (R02326, EC 2.7.4.6). Catalysed by nucleoside-diphosphate kinase: STMMW_25431.
Step 7: New starting compound: UDP => dUDP. Reaction R02018 (STMMW_23011, STMMW_27741, STMMW_23021, STMMW_27751), as in step 1 of reaction sequence 1.
Step 8: dUDP <=> dUTP. Reaction R02331 (STMMW_25431), as in step 2 of reaction sequence 1.

[Reaction sequence 4]
Step 1: L-Glutamine => Carbamoyl phosphate. 2 ATP + L-Glutamine + HCO3- + H2O <=> 2 ADP + Orthophosphate + L-Glutamate + Carbamoyl phosphate (R00575, EC 6.3.5.5). Catalysed by carbamoyl-phosphate synthase large subunit: STMMW_00691; carbamoyl-phosphate synthase small subunit: STMMW_00681.
Step 2: Carbamoyl phosphate => N-Carbamoyl-L-aspartate. Carbamoyl phosphate + L-Aspartate <=> Orthophosphate + N-Carbamoyl-L-aspartate (R01397, EC 2.1.3.2). Catalysed by aspartate carbamoyltransferase catalytic subunit: STMMW_44051.
Step 3: N-Carbamoyl-L-aspartate <=> (S)-Dihydroorotate. (S)-Dihydroorotate + H2O <=> N-Carbamoyl-L-aspartate (R01993, EC 3.5.2.3). Catalysed by dihydroorotase: STMMW_11711, STMMW_43881.
Step 4: (S)-Dihydroorotate <=> Orotate. (S)-Dihydroorotate + Quinone <=> Orotate + Hydroquinone (R01868, EC 1.3.5.2). Catalysed by dihydroorotate dehydrogenase: STMMW_10711.
Step 5: Orotate + 5-Phospho-alpha-D-ribose 1-diphosphate <=> Orotidine 5'-phosphate. Orotidine 5'-phosphate + Diphosphate <=> Orotate + 5-Phospho-alpha-D-ribose 1-diphosphate (R01870, EC 2.4.2.10). Catalysed by orotate phosphoribosyltransferase: STMMW_37221.
Step 6: Orotidine 5'-phosphate => UMP. Orotidine 5'-phosphate <=> UMP + CO2 (R00965, EC 4.1.1.23). Catalysed by orotidine-5'-phosphate decarboxylase: STMMW_17021.

[Further reactions]
Uracil <=> 5,6-Dihydrouracil. 5,6-Dihydrouracil + NAD+ <=> Uracil + NADH + H+ (R00977, EC 1.3.1.1). Catalysed by dihydropyrimidine dehydrogenase (NAD+) subunit PreT: STMMW_22181; dihydropyrimidine dehydrogenase (NAD+) subunit PreA: STMMW_22191.
Thymine <=> (R)-5,6-Dihydrothymine. (R)-5,6-Dihydrothymine + NAD+ <=> Thymine + NADH + H+ (R11026, EC 1.3.1.1). Catalysed by dihydropyrimidine dehydrogenase (NAD+) subunit PreT: STMMW_22181; dihydropyrimidine dehydrogenase (NAD+) subunit PreA: STMMW_22191.
3-Oxopropanoate => 3-Hydroxypropanoate. 3-Hydroxypropanoate + NADP+ <=> 3-Oxopropanoate + NADPH + H+ (R09289, EC 1.1.1.-). Catalysed by 3-hydroxy acid dehydrogenase / malonic semialdehyde reductase: STMMW_15111.
Uracil => UMP. UMP + Diphosphate <=> Uracil + 5-Phospho-alpha-D-ribose 1-diphosphate (R00966, EC 2.4.2.9). Catalysed by uracil phosphoribosyltransferase: STMMW_25151.
UMP => Uridine. UMP + H2O <=> Uridine + Orthophosphate (R00963, EC 3.1.3.5, 3.1.3.-). Catalysed by 5'-nucleotidase: STMMW_07391; 5'/3'-nucleotidase: STMMW_28901; pyrimidine 5'-nucleotidase: STMMW_45021; 5'-nucleotidase / UDP-sugar diphosphatase: STMMW_05641.
Uridine => UMP. ATP + Uridine <=> ADP + UMP (R00964, EC 2.7.1.48). Catalysed by uridine kinase: STMMW_21541.
UMP => Uracil. UMP + H2O <=> Uracil + D-Ribose 5-phosphate (R12955, EC 3.2.2.10). Catalysed by pyrimidine/purine-5'-nucleotide nucleosidase: STMMW_29321.
Uridine => UMP. UTP + Uridine <=> UDP + UMP (R00967). Catalysed by uridine kinase: STMMW_21541.
Uridine => UMP. GTP + Uridine <=> GDP + UMP (R00968, EC 2.7.1.48). Catalysed by uridine kinase: STMMW_21541.
Uridine => UMP. ITP + Uridine <=> IDP + UMP (R00970). Catalysed by uridine kinase: STMMW_21541.
Uridine => Uracil. Uridine + H2O <=> Uracil + D-Ribose (R01080, EC 3.2.2.3, 3.2.2.8). Catalysed by non-specific riboncleoside hydrolase: STMMW_00521.
Uridine <=> Uracil. Uridine + Orthophosphate <=> Uracil + alpha-D-Ribose 1-phosphate (R01876, EC 2.4.2.2, 2.4.2.3). Catalysed by uridine phosphorylase: STMMW_39391; purine/pyrimidine-nucleoside phosphorylase: STMMW_04611.
Uridine => UMP. dGTP + Uridine <=> dGDP + UMP (R01880). Catalysed by uridine kinase: STMMW_21541.
Uridine => UMP. dTTP + Uridine <=> dTDP + UMP (R02097). Catalysed by uridine kinase: STMMW_21541.
Uridine => UMP. dCTP + Uridine <=> dCDP + UMP (R02327). Catalysed by uridine kinase: STMMW_21541.
Uridine => UMP. dUTP + Uridine <=> dUDP + UMP (R02332). Catalysed by uridine kinase: STMMW_21541.
dUMP => dUDP. ATP + dUMP <=> ADP + dUDP (R02098, EC 2.7.4.9). Catalysed by dTMP kinase: STMMW_12091.
dUMP => Deoxyuridine. dUMP + H2O <=> Deoxyuridine + Orthophosphate (R02102, EC 3.1.3.5, 3.1.3.89, 3.1.3.-). Catalysed by 5'-nucleotidase: STMMW_07391; 5'/3'-nucleotidase: STMMW_28901; 5'-nucleotidase: STMMW_20271; 5'-deoxynucleotidase: STMMW_23541; pyrimidine 5'-nucleotidase: STMMW_45021; 5'-nucleotidase / UDP-sugar diphosphatase: STMMW_05641.
Deoxyuridine => dUMP. ATP + Deoxyuridine <=> ADP + dUMP (R02099, EC 2.7.1.21). Catalysed by thymidine kinase: STMMW_17451.
Deoxyuridine <=> Uracil. Deoxyuridine + Orthophosphate <=> Uracil + 2-Deoxy-D-ribose 1-phosphate (R02484, EC 2.4.2.3, 2.4.2.4). Catalysed by uridine phosphorylase: STMMW_39391; thymidine phosphorylase: STMMW_45101.
dTMP => Thymidine. dTMP + H2O <=> Thymidine + Orthophosphate (R01569, EC 3.1.3.5, 3.1.3.89, 3.1.3.-). Catalysed by 5'-nucleotidase: STMMW_07391; 5'/3'-nucleotidase: STMMW_28901; 5'-nucleotidase: STMMW_20271; 5'-deoxynucleotidase: STMMW_23541; pyrimidine 5'-nucleotidase: STMMW_45021; 5'-nucleotidase / UDP-sugar diphosphatase: STMMW_05641.
Thymidine => dTMP. ATP + Thymidine <=> ADP + dTMP (R01567, EC 2.7.1.21). Catalysed by thymidine kinase: STMMW_17451.
dTMP => Thymine. dTMP + H2O <=> Thymine + 2-Deoxy-D-ribose 1-phosphate (R12956, EC 3.2.2.10). Catalysed by pyrimidine/purine-5'-nucleotide nucleosidase: STMMW_29321.
Thymidine <=> Thymine + 2-Deoxy-D-ribose 1-phosphate. Thymidine + Orthophosphate <=> Thymine + 2-Deoxy-D-ribose 1-phosphate (R01570, EC 2.4.2.2, 2.4.2.4). Catalysed by thymidine phosphorylase: STMMW_45101; purine/pyrimidine-nucleoside phosphorylase: STMMW_04611.
dTTP => dTMP. dTTP + H2O <=> dTMP + Diphosphate (R11323, EC 3.6.1.9). Catalysed by nucleoside triphosphate diphosphatase: STMMW_29171.
UTP => UMP. UTP + H2O <=> UMP + Diphosphate (R00662, EC 3.6.1.9). Catalysed by nucleoside triphosphate diphosphatase: STMMW_29171.
UTP => dUTP. UTP + Formate <=> dUTP + CO2 + H2O (R11635, EC 1.1.98.6). Catalysed by ribonucleoside-triphosphate reductase (formate): STMMW_43961.
CTP => CMP. CTP + H2O <=> CMP + Diphosphate (R00515, EC 3.6.1.65, 3.6.1.9). Catalysed by nucleoside triphosphate diphosphatase: STMMW_29171; (d)CTP diphosphatase: STMMW_13081.
CMP => Cytosine. CMP + H2O <=> Cytosine + D-Ribose 5-phosphate (R00510, EC 3.2.2.10). Catalysed by pyrimidine/purine-5'-nucleotide nucleosidase: STMMW_29321.
Cytosine => Uracil. Cytosine + H2O <=> Uracil + Ammonia (R00974, EC 3.5.4.1). Catalysed by cytosine/creatinine deaminase: STMMW_33331.
Cytosine <=> Cytidine. Cytidine + Orthophosphate <=> Cytosine + alpha-D-Ribose 1-phosphate (R02296, EC 2.4.2.2). Catalysed by purine/pyrimidine-nucleoside phosphorylase: STMMW_04611.
Cytidine => CMP. ATP + Cytidine <=> ADP + CMP (R00513, EC 2.7.1.48). Catalysed by uridine kinase: STMMW_21541.
CMP => Cytidine. CMP + H2O <=> Cytidine + Orthophosphate (R00511, EC 3.1.3.5, 3.1.3.-). Catalysed by 5'-nucleotidase: STMMW_07391; 5'/3'-nucleotidase: STMMW_28901; pyrimidine 5'-nucleotidase: STMMW_45021; 5'-nucleotidase / UDP-sugar diphosphatase: STMMW_05641.
Cytidine => CMP. UTP + Cytidine <=> UDP + CMP (R00516). Catalysed by uridine kinase: STMMW_21541.
CMP <=> CDP. ATP + CMP <=> ADP + CDP (R00512, EC 2.7.4.25). Catalysed by CMP/dCMP kinase: STMMW_09911.
dCTP => dCMP. dCTP + H2O <=> dCMP + Diphosphate (R01668, EC 3.6.1.65). Catalysed by (d)CTP diphosphatase: STMMW_13081.
dCMP => Deoxycytidine. dCMP + H2O <=> Deoxycytidine + Orthophosphate (R01664, EC 3.1.3.5, 3.1.3.89, 3.1.3.-). Catalysed by 5'-nucleotidase: STMMW_07391; 5'/3'-nucleotidase: STMMW_28901; 5'-nucleotidase: STMMW_20271; 5'-deoxynucleotidase: STMMW_23541; pyrimidine 5'-nucleotidase: STMMW_45021; 5'-nucleotidase / UDP-sugar diphosphatase: STMMW_05641.
dCMP <=> dCDP. ATP + dCMP <=> ADP + dCDP (R01665, EC 2.7.4.25). Catalysed by CMP/dCMP kinase: STMMW_09911.
2'-Deoxy-5-hydroxymethylcytidine-5'-diphosphate => 2'-Deoxy-5-hydroxymethylcytidine-5'-triphosphate. 2'-Deoxy-5-hydroxymethylcytidine-5'-diphosphate + ATP <=> 2'-Deoxy-5-hydroxymethylcytidine-5'-triphosphate + ADP (R00139, EC 2.7.4.6). Catalysed by nucleoside-diphosphate kinase: STMMW_25431.
Deoxycytidine => Deoxyuridine. Deoxycytidine + H2O <=> Deoxyuridine + Ammonia (R02485, EC 3.5.4.5). Catalysed by cytidine deaminase: STMMW_22151.
dCTP => dUTP. dCTP + H2O <=> dUTP + Ammonia (R02325, EC 3.5.4.13). Catalysed by dCTP deaminase: STMMW_21531.
Cytidine => CMP. GTP + Cytidine <=> GDP + CMP (R00517, EC 2.7.1.48). Catalysed by uridine kinase: STMMW_21541.
Cytidine => CMP. dATP + Cytidine <=> dADP + CMP (R01548). Catalysed by uridine kinase: STMMW_21541.
Cytidine => Uridine. Cytidine + H2O <=> Uridine + Ammonia (R01878, EC 3.5.4.5). Catalysed by cytidine deaminase: STMMW_22151.
Cytidine => CMP. dGTP + Cytidine <=> dGDP + CMP (R02091). Catalysed by uridine kinase: STMMW_21541.
Cytidine => Cytosine. Cytidine + H2O <=> Cytosine + D-Ribose (R02137, EC 3.2.2.8). Catalysed by non-specific riboncleoside hydrolase: STMMW_00521.
Cytidine => CMP. dCTP + Cytidine <=> dCDP + CMP (R02371). Catalysed by uridine kinase: STMMW_21541.
Cytidine => CMP. dUTP + Cytidine <=> dUDP + CMP (R02372). Catalysed by uridine kinase: STMMW_21541.
CTP => dCTP. CTP + Formate <=> dCTP + CO2 + H2O (R11636, EC 1.1.98.6). Catalysed by ribonucleoside-triphosphate reductase (formate): STMMW_43961.
5-Methylcytosine => Thymine. 5-Methylcytosine + H2O <=> Thymine + Ammonia (R01411, EC 3.5.4.1). Catalysed by cytosine/creatinine deaminase: STMMW_33331.
2',3'-Cyclic UMP => 3'-UMP. 2',3'-Cyclic UMP + H2O <=> 3'-UMP (R03538, EC 3.1.4.16). Catalysed by 2',3'-cyclic-nucleotide 2'-phosphodiesterase / 3'-nucleotidase: STMMW_43471.
3'-UMP => Uridine. 3'-UMP + H2O <=> Uridine + Orthophosphate (R01877, EC 3.1.3.6). Catalysed by 2',3'-cyclic-nucleotide 2'-phosphodiesterase / 3'-nucleotidase: STMMW_43471; 5'/3'-nucleotidase: STMMW_28901.
2',3'-Cyclic CMP => 3'-CMP. 2',3'-Cyclic CMP + H2O <=> 3'-CMP (R03929, EC 3.1.4.16). Catalysed by 2',3'-cyclic-nucleotide 2'-phosphodiesterase / 3'-nucleotidase: STMMW_43471.
3'-CMP => Cytidine. 3'-CMP + H2O <=> Cytidine + Orthophosphate (R02370, EC 3.1.3.6). Catalysed by 2',3'-cyclic-nucleotide 2'-phosphodiesterase / 3'-nucleotidase: STMMW_43471; 5'/3'-nucleotidase: STMMW_28901.

This pathway is Pyrimidine metabolism - Salmonella enterica subsp. enterica serovar Typhimurium D23580.
KEGG pathway sev00240
Class: Metabolism > Nucleotide metabolism

[Modules complete in this genome]
Pyrimidine ribonucleotide biosynthesis, UMP => UDP/UTP,CDP/CTP (M00052)
Deoxyribonucleotide biosynthesis, ADP/GDP/CDP/UDP => dATP/dGTP/dCTP/dUTP (M00053)
Pyrimidine deoxyribonucleotide biosynthesis, UDP => dTTP (M00938)
